# Cardiolipin Biosynthesis CL(i-14:0/21:0/i-22:0/i-24:0) (SMP0339598, PW345336)

Organism: Mus musculus
Category: Metabolite Pathway / Metabolic
Propagated by homology from PW254938

## Summary
Cardiolipin (CL) is an important component of the inner mitochondrial membrane where it constitutes about 20% of the total lipid composition. It is essential for the optimal function of numerous enzymes that are involved in mitochondrial energy metabolism (Wikipedia). Cardiolipin biosynthesis occurs mainly in the mitochondria, but there also exists an alternative synthesis route for CDP-diacylglycerol that takes place in the endoplasmic reticulum. This second route may supplement this pathway. All membrane-localized enzymes are coloured dark green in the image. First, dihydroxyacetone phosphate (or glycerone phosphate) from glycolysis is used by the cytosolic enzyme glycerol-3-phosphate dehydrogenase [NAD(+)] to synthesize sn-glycerol 3-phosphate. Second, the mitochondrial outer membrane enzyme glycerol-3-phosphate acyltransferase esterifies an acyl-group to the sn-1 position of sn-glycerol 3-phosphate to form 1-acyl-sn-glycerol 3-phosphate (lysophosphatidic acid or LPA). Third, the enzyme 1-acyl-sn-glycerol-3-phosphate acyltransferase converts LPA into phosphatidic acid (PA or 1,2-diacyl-sn-glycerol 3-phosphate) by esterifying an acyl-group to the sn-2 position of the glycerol backbone. PA is then transferred to the inner mitochondrial membrane to continue cardiolipin synthesis. Fourth, magnesium-dependent phosphatidate cytidylyltransferase catalyzes the conversion of PA into CDP-diacylglycerol. Fifth, CDP-diacylglycerol--glycerol-3-phosphate 3-phosphatidyltransferase synthesizes phosphatidylglycerophosphate (PGP). Sixth, phosphatidylglycerophosphatase and protein-tyrosine phosphatase dephosphorylates PGP to form phosphatidylglycerol (PG). Last, cardiolipin synthase catalyzes the synthesis of cardiolipin by transferring a phosphatidyl group from a second CDP-diacylglycerol to PG. It requires a divalent metal cation cofactor.

## Reactions among these elements
1. Dihydroxyacetone phosphate + NADH => Glycerol 3-phosphate + NAD; catalysed by Glycerol-3-phosphate dehydrogenase [NAD(+)], cytoplasmic (Gpd1)
2. Isotetradecanoyl-CoA + Glycerol 3-phosphate => Coenzyme A + LysoPA(i-14:0/0:0); catalysed by Glycerol-3-phosphate acyltransferase

## Proteins
Glycerol-3-phosphate dehydrogenase [NAD(+)], cytoplasmic (Gpd1, P13707); Glycerol-3-phosphate dehydrogenase [NAD(+)], cytoplasmic (Gpd1, Q5DTS5); 1-Acyl-sn-glycerol-3-phosphate acyltransferase epsilon (Agpat5, Q9D1E8); 1-acyl-sn-glycerol-3-phosphate acyltransferase epsilon (Agpat5, Q8CGN6); Phosphatidate cytidylyltransferase 2 (Cds2, Q99L43); Phosphatidate cytidylyltransferase 2 (Cds2, Q6NSU1); CDP-diacylglycerol--glycerol-3-phosphate 3-phosphatidyltransferase, mitochondrial (Pgs1, Q8BHF7); CDP-diacylglycerol--glycerol-3-phosphate 3-phosphatidyltransferase, mitochondrial (Pgs1, Q8R4R7); Phosphatidylglycerophosphatase and protein-tyrosine phosphatase 1 (Ptpmt1, Q66GT5); Phosphatidylglycerophosphatase and protein-tyrosine phosphatase 1 (Ptpmt1, Q9D622); Glycerol-3-phosphate acyltransferase; Cardiolipin synthase

## Genes in the diagram
Gpam, Crls1

## Metabolites
CDP-DG(i-22:0/i-24:0); Coenzyme A; Cytidine monophosphate; Cytidine triphosphate; Dihydroxyacetone phosphate; Glycerol 3-phosphate; Heneicosanoyl-CoA; Hydrogen Ion; Isotetradecanoyl-CoA; LysoPA(i-14:0/0:0); NAD; NADH; PG(16:0/16:0); Phosphate; Pyrophosphate; Water

## References
PMID 3027100, PMID 3755721, PMID 3015943, PMID 1721057, PMID 16682971, PMID 16141072